One subsystem of Generated by homology with MetaCyc database (JunGeng/Microbiota-D3), a genome-scale metabolic model of Veillonella parvula DSM 2008: 7 reactions and 7 genes.

1. glutamate racemase, EC 5.1.1.3
   L-glutamate <-> D-glutamate  (system)
   Genes: murI [WP_012863984.1]

2. UDP-N-acetylmuramoylalanine--D-glutamate ligase;UDP-N-acetylmuramoyl-L-alaninemdashD-glutamate ligase, EC 6.3.2.9
   ATP + UDP-N-acetyl-alpha-D-muramoyl-L-alanine + D-glutamate -> ADP + H+ + phosphate + UDP-N-acetyl-alpha-D-muramoyl-L-alanyl-D-glutamate  (system)
   Genes: murD [WP_012864507.1]

3. D-alanine-D-alanine ligase;D-alaninemdashD-alanine ligase;D-alanine--D-alanine ligase;D-alanine:D-alanine ligase, EC 6.3.2.4
   ATP + 2 D-alanine -> ADP + D-alanyl-D-alanine + H+ + phosphate  (system)
   Genes: CKV63_RS05660 [WP_004696208.1]

4. UDP-N-acetylmuramoyl-tripeptide--D-alanyl-D-alanine ligase, EC 6.3.2.10
   ATP + UDP-N-acetyl-alpha-D-muramoyl-L-alanyl-gamma-D-glutamyl-L-lysine + D-alanyl-D-alanine -> ADP + UDP-N-acetyl-alpha-D-muramoyl-L-alanyl-gamma-D-glutamyl-L-lysyl-D-alanyl-D-alanine + H+ + phosphate  (system)
   Genes: CKV63_RS05685 [WP_012864509.1]

5. UDP-N-acetylglucosamine 1-carboxyvinyltransferase;UDP-N-acetylglucosamine enolpyruvyl transferase, EC 2.5.1.7
   phosphoenolpyruvate + UDP-N-acetyl-alpha-D-glucosamine -> phosphate + UDP-N-acetyl-alpha-D-glucosamine-enolpyruvate  (system)
   Genes: murA [WP_012864055.1]

6. UDP-N-acetylenolpyruvylglucosamine reductase;UDP-N-acetylenolpyruvoylglucosamine reductase, EC 1.3.1.98
   NADPH + H+ + UDP-N-acetyl-alpha-D-glucosamine-enolpyruvate -> NADP+ + UDP-N-acetyl-alpha-D-muramate  (system)
   Genes: murB [WP_012864662.1]

7. UDP-N-acetylmuramatemdashL-alanine ligase;UDP-N-acetylmuramate--L-alanine ligase;UDP-N-acetylmuramoyl--L-alanine ligase, EC 6.3.2.8
   ATP + L-alanine + UDP-N-acetyl-alpha-D-muramate -> ADP + UDP-N-acetyl-alpha-D-muramoyl-L-alanine + H+ + phosphate  (system)
   Genes: murC [WP_004696210.1]

Genes: murI, CKV63_RS05660, CKV63_RS05685, murB, murA, murD, murC

Subsystem: UDP-N-acetylmuramoyl-pentapeptide biosynthesis II (lysine-containing)